guanosine ribonucleotides de novo biosynthesis in an organism or community that the file does not name
Subsystem of C_beijerinckii_791 (DriesClose/Validation-PaRMMoSaHN), a genome-scale metabolic model of an organism or community that the file does not name. It holds 19 reactions and 5 genes.

1. ATP:2'-deoxy-5-hydroxymethylcytidine-5'-diphosphate phosphotransferase (rxn00107_c0), EC 2.7.4.6
   ATP + 2'-Deoxy-5-hydroxymethylcytidine-5'-diphosphate <-> ADP + 2'-Deoxy-5-hydroxymethylcytidine-5'-triphosphate  (cytosol)
   Genes: HFBJIN_21775
   KEGG R00139; MetaNetX MNXR106405

2. ATP:UDP phosphotransferase (rxn00117_c0), EC 2.7.4.6
   ATP + UDP <-> ADP + UTP  (cytosol)
   Genes: HFBJIN_21775
   KEGG R00156; MetaNetX MNXR101935

3. ATP:GDP phosphotransferase (rxn00237_c0), EC 2.7.4.6
   ATP + GDP <-> ADP + GTP  (cytosol)
   Genes: HFBJIN_21775
   KEGG R00330; MetaNetX MNXR96119

4. ATP:nucleoside-diphosphate phosphotransferase (rxn00238_c0), EC 2.7.4.6
   ATP + NDP <-> ADP + NTP  (cytosol)
   Genes: HFBJIN_21775
   KEGG R00331; MetaNetX MNXR106478

5. ATP:CDP phosphotransferase (rxn00409_c0), EC 2.7.4.6
   ATP + CDP <-> ADP + CTP  (cytosol)
   Genes: HFBJIN_21775
   KEGG R00570; MetaNetX MNXR101936

6. ATP:IDP phosphotransferase (rxn00515_c0), EC 2.7.4.6
   ATP + IDP <-> ADP + ITP  (cytosol)
   Genes: HFBJIN_21775
   KEGG R00722; MetaNetX MNXR101941

7. IMP:NAD+ oxidoreductase (rxn00834_c0), EC 1.1.1.205, 1.2.1.14
   H2O + NAD + IMP <-> H+ + NADH + XMP  (cytosol)
   Genes: HFBJIN_01770 or HFBJIN_10995
   KEGG R01130; MetaNetX MNXR100830

8. Xanthosine-5'-phosphate:ammonia ligase (AMP-forming) (rxn00916_c0), EC 6.3.5.2, 6.3.4.1
   NH3 + ATP + XMP -> PPi + 3 H+ + AMP + GMP  (cytosol)
   Genes: HFBJIN_01775
   KEGG R01230; MetaNetX MNXR100383

9. ATP:GMP phosphotransferase (rxn00239_c0), EC 2.7.4.8
   H+ + ATP + GMP <-> ADP + GDP  (cytosol)
   Genes: HFBJIN_06435
   KEGG R00332; MetaNetX MNXR100144

10. Xanthosine-5'-phosphate:L-glutamine amido-ligase (AMP-forming) (rxn00917_c0), EC 6.3.5.2, 6.3.4.1
   H2O + ATP + L-Glutamine + XMP -> PPi + 3 H+ + L-Glutamate + AMP + GMP  (cytosol)
   Genes: HFBJIN_01775
   KEGG R01231; MetaNetX MNXR100384

11. ATP:dADP phosphotransferase (rxn00839_c0), EC 2.7.4.6
   ATP + dADP <-> ADP + dATP  (cytosol)
   Genes: HFBJIN_21775
   KEGG R01137; MetaNetX MNXR101940

12. ATP:(d)GMP phosphotransferase (rxn01509_c0), EC 2.7.4.8
   H+ + ATP + dGMP <-> ADP + dGDP  (cytosol)
   Genes: HFBJIN_06435
   KEGG R02090; MetaNetX MNXR97320

13. ATP:dGDP phosphotransferase (rxn01353_c0), EC 2.7.4.6
   ATP + dGDP <-> ADP + dGTP  (cytosol)
   Genes: HFBJIN_21775
   KEGG R01857; MetaNetX MNXR96118

14. ATP:dTDP phosphotransferase (rxn01512_c0), EC 2.7.4.6
   ATP + dTDP <-> ADP + TTP  (cytosol)
   Genes: HFBJIN_21775
   KEGG R02093; MetaNetX MNXR101937

15. ATP:dCDP phosphotransferase (rxn01673_c0), EC 2.7.4.6
   ATP + dCDP <-> ADP + dCTP  (cytosol)
   Genes: HFBJIN_21775
   KEGG R02326; MetaNetX MNXR101939

16. ATP:dUDP phosphotransferase (rxn01678_c0), EC 2.7.4.6
   ATP + dUDP <-> ADP + dUTP  (cytosol)
   Genes: HFBJIN_21775
   KEGG R02331; MetaNetX MNXR101938

17. ATP:dIDP phosphotransferase (rxn02517_c0), EC 2.7.4.6
   ATP + dIDP <-> ADP + dITP  (cytosol)
   Genes: HFBJIN_21775
   KEGG R03530; MetaNetX MNXR101934

18. 6-thioinosine 5'-monophosphate:NAD+ oxidoreductase (rxn11768_c0), EC 1.1.1.205, 1.2.1.14
   H2O + NAD + 6-Thioinosine 5'-monophosphate <-> H+ + NADH + 6-Thioxanthine 5'-monophosphate  (cytosol)
   Genes: HFBJIN_01770 or HFBJIN_10995
   KEGG R08240; MetaNetX MNXR95106

19. 6-thioxanthine 5'-monophosphate:L-glutamine amido-ligase (AMP-forming) (rxn11772_c0), EC 6.3.5.2, 6.3.4.1
   H2O + ATP + L-Glutamine + 6-Thioxanthine 5'-monophosphate -> PPi + 3 H+ + L-Glutamate + AMP + 6-Thioguanosine monophosphate  (cytosol)
   Genes: HFBJIN_01775
   KEGG R08244; MetaNetX MNXR95107

Genes: HFBJIN_21775, HFBJIN_06435, HFBJIN_01770, HFBJIN_10995, HFBJIN_01775